One subsystem of EMBL GEMs Kurthia massiliensis JC30T, a genome-scale metabolic model of Kurthia massiliensis JC30T: 4 reactions and 3 genes.
The model file names no subsystems; reactions are grouped by the subsystem or pathway that their identifiers have in BiGG, VMH, KEGG or MetaCyc, so a group may be only a fragment of its pathway.

1. R R  butanediol dehydrogenase, EC 1.1.1.4
   Nicotinamide adenine dinucleotide + R R 2 3 Butanediol ⇌ H+ + Nicotinamide adenine dinucleotide - reduced + R Acetoin  (cytosol)
   Genes: WP_010290942.1

2. Acetoin dehydrogenase, EC 1.1.1.303
   Nicotinamide adenine dinucleotide + R Acetoin → H+ + Nicotinamide adenine dinucleotide - reduced + Diacetyl  (cytosol)
   Genes: WP_010290044.1

3. Acetoin dehydrogenase
   Nicotinamide adenine dinucleotide phosphate + R Acetoin → H+ + Nicotinamide adenine dinucleotide phosphate - reduced + Diacetyl  (cytosol)
   Genes: WP_010290044.1

4. HCO3 equilibration reaction, EC 4.2.1.1
   CO2 + H2O ⇌ H+ + Bicarbonate  (cytosol)
   Genes: WP_010290881.1 (can also be spontaneous)

Genes: WP_010290044.1, WP_010290942.1, WP_010290881.1

Subsystem: Butanoate metabolism